Alanine, aspartate and glutamate metabolism in an organism or community that the file does not name
Subsystem of Model Exported from COBRA Toolbox (emilpaulitz/PCM), a genome-scale metabolic model of an organism or community that the file does not name. It holds 23 reactions and 43 genes.

reaction | equation | compartment | EC | gene rule | PMID
R01083: N6-(1,2-dicarboxyethyl)AMP AMP-lyase (fumarate-forming) | adenylo-succinate -> Adenosine 5-monophosphate + Fumarate | chloroplast | 4.3.2.2 | - | -
R01086: 2-(Nomega-L-arginino)succinate arginine-lyase (fumarate-forming) | N-(L-Arginino)succinate <-> L-Arginine + 2 H+, proton + Fumarate | chloroplast | 4.3.2.1 | Lj1g3v1558980.2 | -
R00093: L-glutamate:NAD+ oxidoreductase (transaminating) | Nicotinamide adenine dinucleotide - reduced + alpha-Ketoglutarate, 2-Oxoglutarate + Glutamine + H+, proton -> Nicotinamide adenine dinucleotide + 2 Glutamate | chloroplast | 1.4.1.14 | Lj0g3v0129059.1 | -
R00258: L-alanine:2-oxoglutarate aminotransferase | alpha-Ketoglutarate, 2-Oxoglutarate + L-Alanine <-> Pyruvate + Glutamate | chloroplast | 2.6.1.2 | Lj2g3v1415440.1 or Lj2g3v1415440.2 or Lj2g3v1415440.3 or Lj3g3v2575550.1 | -
R00400: Asp aminotransferase | Oxaloacetate + L-Alanine <-> Pyruvate + Aspartate | chloroplast | 2.6.1.12 | Lj1g3v2050900.1 or Lj5g3v0527640.1 | -
R00355: L-Aspartate:2-oxoglutarate aminotransferase | alpha-Ketoglutarate, 2-Oxoglutarate + Aspartate <-> Glutamate + Oxaloacetate | chloroplast | 2.6.1.1 | Lj4g3v2819890.1 or Lj5g3v0527640.1 | -
R01072: 5-phosphoribosylamine:diphosphate phospho-alpha-D-ribosyltransferase (glutamate-amidating) | Diphosphate, Pyrophosphate + Glutamate + 5-phospho-beta-D-ribosylaminium <-> H2O, water + Glutamine + 5-Phosphoribosyl 1-pyrophosphate | chloroplast | 2.4.2.14 | Lj0g3v0244049.1 | -
R00256: L-glutamine amidohydrolase | H2O, water + Glutamine -> Ammonia + Glutamate | chloroplast | 1.4.7.1, 2.6.1.85, 6.3.4.2, 6.3.5.5 | Lj0g3v0129059.1 or Lj1g3v4154900.1 or Lj1g3v4154900.2 | -
R00243: L-glutamate:NAD+ oxidoreductase (deaminating) | H2O, water + Nicotinamide adenine dinucleotide + Glutamate <-> Nicotinamide adenine dinucleotide - reduced + Ammonia + alpha-Ketoglutarate, 2-Oxoglutarate + H+, proton | chloroplast | 1.4.1.14, 1.4.1.2, 1.4.1.3 | Lj0g3v0129059.1 | -
R00114: L-glutamate:NADP+ oxidoreductase (transaminating) | Nicotinamide adenine dinucleotide phosphate - reduced + alpha-Ketoglutarate, 2-Oxoglutarate + Glutamine + H+, proton -> Nicotinamide adenine dinucleotide phosphate + 2 Glutamate | chloroplast | 1.4.1.13 | Lj0g3v0129059.1 | -
R00768: L-glutamine:D-fructose-6-phosphate isomerase (deaminating); | Glutamine + D-Fructose 6-phosphate <-> Glutamate + H+, proton + D-Glucosamine 6-phosphate | chloroplast | 2.6.1.16 | Potri.019G054500 | -
R01648: 4-aminobutanoate:2-oxoglutarate aminotransferase | alpha-Ketoglutarate, 2-Oxoglutarate + H+, proton + 4-Aminobutanoate <-> Glutamate + Succinate semialdehyde | chloroplast | 2.6.1.19 | Potri.016G018500 or Potri.006G020900 | -
R00261: L-glutamate 1-carboxy-lyase (4-aminobutanoate-forming) | Glutamate + H+, proton -> CO2, carbon dioxide + 4-Aminobutanoate | chloroplast | 4.1.1.15 | Potri.T059300 or Potri.010G100500 or Potri.T059200 or Potri.008G141100 or Potri.004G075300 or Potri.004G075200 or Potri.012G039000 | -
R00149: carbon-dioxide:ammonia ligase (ADP-forming,carbamate-phosphorylating) | H2O, water + 2 Adenosine 5-triphosphate + CO2, carbon dioxide + Ammonia -> 2 Adenosine 5-diphosphate + Orthophosphate + 3 H+, proton + Carbamoyl phosphate | chloroplast | 6.3.4.16 | Lj0g3v0077959.1 | -
R00491: aspartate racemase | Aspartate + H+, proton -> D-Aspartate | chloroplast | 5.1.1.13 | Potri.003G061800 | -
R01397: carbamoyl-phosphate:L-aspartate carbamoyltransferase | Aspartate + Carbamoyl phosphate -> Orthophosphate + H+, proton + N-Carbamoyl-L-aspartate | chloroplast | 2.1.3.2 | Lj2g3v3188480.1 or Lj2g3v3188480.2 | -
R00713: succinate-semialdehyde:NAD+ oxidoreductase | H2O, water + Nicotinamide adenine dinucleotide + Succinate semialdehyde -> Nicotinamide adenine dinucleotide - reduced + H+, proton + Succinate | chloroplast | 1.2.1.16, 1.2.1.24 | Potri.016G102000 or Potri.010G174000 or Potri.008G081900 | -
R00707: (S)-1-pyrroline-5-carboxylate:NAD+ oxidoreductase | 2 H2O, water + Nicotinamide adenine dinucleotide + (S)-1-pyrroline-5-carboxylate -> Nicotinamide adenine dinucleotide - reduced + Glutamate + H+, proton | chloroplast | 1.2.1.88 | Lj4g3v1614820.1 or Lj4g3v1614820.2 | -
R00578: L-aspartate:L-glutamine amido-ligase (AMP-forming) | H2O, water + Adenosine 5-triphosphate + Aspartate + Glutamine -> Diphosphate, Pyrophosphate + Adenosine 5-monophosphate + Glutamate + H+, proton + L-Asparagine | chloroplast | 6.3.5.4 | - | -
R00485: L-asparagine amidohydrolase | H2O, water + L-Asparagine -> Ammonia + Aspartate | chloroplast | 3.5.1.1, 3.5.1.38, 3.5.5.4 | Potri.004G199600 or Potri.006G207700 or Potri.009G161001 or Potri.016G074200 or Potri.002G122900 or Potri.014G080600 or Potri.012G063400 or Potri.014G022900 | -
R01954: L-Citrulline:L-aspartate ligase (AMP-forming) | Adenosine 5-triphosphate + Aspartate + L-Citrulline -> Diphosphate, Pyrophosphate + Adenosine 5-monophosphate + N-(L-Arginino)succinate | chloroplast | 6.3.4.5 | Lj0g3v0107149.1 or Lj1g3v3137750.2 or Lj1g3v3641920.1 | -
R00269: 2-oxoglutaramate amidohydrolase | H2O, water + 2-Oxoglutaramate -> Ammonia + alpha-Ketoglutarate, 2-Oxoglutarate + H+, proton | chloroplast | 3.5.1.111, 3.5.1.3 | Lj1g3v1788020.2 | -
R00348: 2-oxosuccinamate amidohydrolase | H2O, water + 2-Oxosuccinamate -> Ammonia + Oxaloacetate + H+, proton | chloroplast | 3.5.1.3 | Lj1g3v1788020.2 | -